gamma-linolenate biosynthesis II (animals) in an organism or community that the file does not name
Subsystem of Unified Creole Potato Metabolic Model (oquinterol/GEMs-Phureja-Creole), a genome-scale metabolic model of an organism or community that the file does not name. It holds 3 reactions and 16 genes.
The model file names no subsystems; reactions are grouped by the subsystem or pathway that their identifiers have in BiGG, VMH, KEGG or MetaCyc, so a group may be only a fragment of its pathway.

1. RXN-9673 (rxn25762_d0), EC 6.2.1.3
   ATP + CoA + Linoleate ⇌ PPi + AMP + Linoleoyl-CoA + H+  (d0)
   Genes: g116406.t1 or g117224.t1 or g118368.t1 or g120520.t1 or g121339.t1 or g121341.t1 or g138557.t1 or g158378.t1 or g158379.t1 or AAE15 or LACS9 or g202757.t1 or g204200.t1 or g21156.t1 or LACS7 or LACS2

2. RXN-9673 (rxn25762_r0), EC 6.2.1.3
   ATP + CoA + Linoleate ⇌ PPi + AMP + Linoleoyl-CoA + H+  (r0)
   Genes: g116406.t1 or g117224.t1 or g118368.t1 or g120520.t1 or g121339.t1 or g121341.t1 or g138557.t1 or g158378.t1 or g158379.t1 or AAE15 or LACS9 or g202757.t1 or g204200.t1 or g21156.t1 or LACS7 or LACS2

3. RXN-9673 (rxn25762_x0), EC 6.2.1.3
   ATP + CoA + Linoleate ⇌ PPi + AMP + Linoleoyl-CoA + H+  (compartment x0)
   Genes: g116406.t1 or g117224.t1 or g118368.t1 or g120520.t1 or g121339.t1 or g121341.t1 or g138557.t1 or g158378.t1 or g158379.t1 or AAE15 or LACS9 or g202757.t1 or g204200.t1 or g21156.t1 or LACS7 or LACS2